KBase model GCF_000021945.1: Synthesis and degradation of ketone bodies
Organism: Chloroflexus aggregans DSM 9485
3 reactions and 4 genes.
The model file names no subsystems; reactions are grouped by the subsystem or pathway that their identifiers have in BiGG, VMH, KEGG or MetaCyc, so a group may be only a fragment of its pathway.

1. (R)-3-Hydroxybutanoate:NAD+ oxidoreductase (rxn00992_c0), EC 1.1.1.30
   NAD + (R)-3-Hydroxybutanoate <=> NADH + H+ + Acetoacetate  (cytosol)
   Genes: CAGG_RS18750

2. (S)-3-hydroxy-3-methylglutaryl-CoA acetoacetate-lyase (acetyl-CoA-forming) (rxn00991_c0), EC 4.1.3.4
   HMG-CoA <=> Acetyl-CoA + Acetoacetate  (cytosol)
   Genes: CAGG_RS06465 and CAGG_RS15395

3. acetyl-CoA:acetoacetyl-CoA C-acetyltransferase (thioester-hydrolysing, carboxymethyl-forming) (rxn01454_c0), EC 2.3.3.10, 4.1.3.5
   H2O + Acetyl-CoA + Acetoacetyl-CoA => CoA + H+ + HMG-CoA  (cytosol)
   Genes: CAGG_RS05655